filtered-Reactions.tbl (DriesClose/Validation-PaRMMoSaHN): adenosine ribonucleotides de novo biosynthesis
Organism: an organism or community that the file does not name
5 reactions and 2 genes.

1. ATP:AMP phosphotransferase (rxn00097_c0), EC 2.7.4.3
   H+ + ATP + AMP ⇌ 2 ADP  (cytosol)
   Genes: OCPOBL_24870

2. IMP:L-aspartate ligase (GDP-forming) (rxn00838_c0), EC 6.3.4.4
   GTP + L-Aspartate + IMP → 2 H+ + Phosphate + GDP + Adenylosuccinate  (cytosol)
   Genes: OCPOBL_25790

3. N6-(1,2-dicarboxyethyl)AMP AMP-lyase (fumarate-forming) (rxn00800_c0), EC 4.3.2.2
   Adenylosuccinate ⇌ AMP + Fumarate  (cytosol)

4. 1-(5'-Phosphoribosyl)-5-amino-4-(N-succinocarboxamide)-imidazole AMP-lyase (rxn03136_c0), EC 4.3.2.2
   SAICAR ⇌ H+ + Fumarate + AICAR  (cytosol)

5. ATP:dAMP phosphotransferase (rxn01127_c0), EC 2.7.4.3
   H+ + ATP + dAMP ⇌ ADP + dADP  (cytosol)
   Genes: OCPOBL_24870

Genes: OCPOBL_24870, OCPOBL_25790